One subsystem of AGORA2 Bacillus thuringiensis IBL 200, a genome-scale metabolic model of Bacillus thuringiensis IBL 200, version 2.01: 18 reactions and 7 genes.

- L-alanyl-L-aspartate + H2O ⇌ L-alanine + L-aspartate in the cytosol. Hydrolysis of L-alanyl-L-aspartate (EC 3.4.11.23), encoded by (BTHUR0013_RS26490 or BTHUR0013_RS07305 or BTHUR0013_RS00615) or BTHUR0013_RS24815 or (BTHUR0013_RS20660 or BTHUR0013_RS18510) or BTHUR0013_RS11795. MetaNetX MNXR63966.
- L-alanyl-L-glutamine + H2O ⇌ L-alanine + L-glutamine in the cytosol. Hydrolysis of L-alanyl-L-glutamine (EC 3.4.11.23), encoded by (BTHUR0013_RS07305 or BTHUR0013_RS00615 or BTHUR0013_RS26490) or BTHUR0013_RS24815 or (BTHUR0013_RS20660 or BTHUR0013_RS18510) or BTHUR0013_RS11795. MetaNetX MNXR63967.
- L-alanyl-L-glutamate + H2O ⇌ L-alanine + L-glutamate in the cytosol. Hydrolysis of L-alanyl-L-glutamate (EC 3.4.11.23), encoded by (BTHUR0013_RS26490 or BTHUR0013_RS07305 or BTHUR0013_RS00615) or BTHUR0013_RS24815 or (BTHUR0013_RS20660 or BTHUR0013_RS18510) or BTHUR0013_RS11795. MetaNetX MNXR46338.
- L-alanylglycine + H2O ⇌ L-alanine + Glycine in the cytosol. Hydrolysis of L-alanylglycine (EC 3.4.11.23), encoded by (BTHUR0013_RS26490 or BTHUR0013_RS07305 or BTHUR0013_RS00615) or BTHUR0013_RS24815 or (BTHUR0013_RS18510 or BTHUR0013_RS20660) or BTHUR0013_RS11795. MetaNetX MNXR63968.
- L-alanyl-L-histidine + H2O ⇌ L-alanine + L-histidine in the cytosol. Hydrolysis of L-alanyl-L-histidine (EC 3.4.11.23), encoded by (BTHUR0013_RS26490 or BTHUR0013_RS07305 or BTHUR0013_RS00615) or BTHUR0013_RS24815 or (BTHUR0013_RS20660 or BTHUR0013_RS18510) or BTHUR0013_RS11795. MetaNetX MNXR63969.
- L-alanyl-L-leucine + H2O ⇌ L-alanine + L-leucine in the cytosol. Hydrolysis of L-alanyl-L-leucine (EC 3.4.11.23), encoded by (BTHUR0013_RS07305 or BTHUR0013_RS00615 or BTHUR0013_RS26490) or BTHUR0013_RS24815 or (BTHUR0013_RS18510 or BTHUR0013_RS20660) or BTHUR0013_RS11795. MetaNetX MNXR14387.
- L-alanyl-L-threonine + H2O ⇌ L-alanine + L-threonine in the cytosol. Hydrolysis of L-alanyl-L-threonine (EC 3.4.11.23), encoded by (BTHUR0013_RS26490 or BTHUR0013_RS00615 or BTHUR0013_RS07305) or BTHUR0013_RS24815 or (BTHUR0013_RS20660 or BTHUR0013_RS18510) or BTHUR0013_RS11795. MetaNetX MNXR80879.
- H2O + L-methionyl-L-alanine ⇌ L-alanine + L-methionine in the cytosol. Hydrolysis of L-methionyl-L-alanine (EC 3.4.11.23), encoded by (BTHUR0013_RS26490 or BTHUR0013_RS07305 or BTHUR0013_RS00615) or BTHUR0013_RS24815 or (BTHUR0013_RS20660 or BTHUR0013_RS18510) or BTHUR0013_RS11795. MetaNetX MNXR80876.
- Glycyl-L-methionine + H2O ⇌ Glycine + L-methionine in the cytosol. Hydrolysis of Glycyl-L-methionine (EC 3.4.11.23), encoded by (BTHUR0013_RS26490 or BTHUR0013_RS07305 or BTHUR0013_RS00615) or BTHUR0013_RS24815 or (BTHUR0013_RS20660 or BTHUR0013_RS18510) or BTHUR0013_RS11795. MetaNetX MNXR63965.
- Glycyl-L-asparagine + H2O ⇌ L-asparagine + Glycine in the cytosol. Hydrolysis of Glycyl-L-asparagine (EC 3.4.11.23), encoded by (BTHUR0013_RS07305 or BTHUR0013_RS00615 or BTHUR0013_RS26490) or BTHUR0013_RS24815 or (BTHUR0013_RS20660 or BTHUR0013_RS18510) or BTHUR0013_RS11795. MetaNetX MNXR63971.
- Glycyl-L-aspartate + H2O ⇌ L-aspartate + Glycine in the cytosol. Hydrolysis of Glycyl-L-aspartate (EC 3.4.11.23), encoded by (BTHUR0013_RS07305 or BTHUR0013_RS00615 or BTHUR0013_RS26490) or BTHUR0013_RS24815 or (BTHUR0013_RS18510 or BTHUR0013_RS20660) or BTHUR0013_RS11795. MetaNetX MNXR63975.
- Glycyl-L-glutamine + H2O ⇌ L-glutamine + Glycine in the cytosol. Hydrolysis of Glycyl-L-glutamine (EC 3.4.11.23), encoded by (BTHUR0013_RS26490 or BTHUR0013_RS07305 or BTHUR0013_RS00615) or BTHUR0013_RS24815 or (BTHUR0013_RS18510 or BTHUR0013_RS20660) or BTHUR0013_RS11795. MetaNetX MNXR63972.
- Glycyl-L-glutamate + H2O ⇌ L-glutamate + Glycine in the cytosol. Hydrolysis of Glycyl-L-glutamate (EC 3.4.11.23), encoded by (BTHUR0013_RS26490 or BTHUR0013_RS07305 or BTHUR0013_RS00615) or BTHUR0013_RS24815 or (BTHUR0013_RS18510 or BTHUR0013_RS20660) or BTHUR0013_RS11795. MetaNetX MNXR63973.
- Glycylleucine + H2O ⇌ Glycine + L-leucine in the cytosol. Hydrolysis of Glycylleucine (EC 3.4.11.2), encoded by (BTHUR0013_RS07305 or BTHUR0013_RS00615 or BTHUR0013_RS26490) or BTHUR0013_RS24815 or (BTHUR0013_RS20660 or BTHUR0013_RS18510) or BTHUR0013_RS11795. MetaNetX MNXR100349.
- Glycylphenylalanine + H2O ⇌ Glycine + L-phenylalanine in the cytosol. Hydrolysis of Glycylphenylalanine (EC 3.4.11.2), encoded by (BTHUR0013_RS00615 or BTHUR0013_RS07305 or BTHUR0013_RS26490) or BTHUR0013_RS24815 or (BTHUR0013_RS18510 or BTHUR0013_RS20660) or BTHUR0013_RS11795. MetaNetX MNXR100357.
- Glycylproline + H2O ⇌ Glycine + L-proline in the cytosol. Hydrolysis of Prolylglycine (EC 3.4.13.18), encoded by (BTHUR0013_RS26490 or BTHUR0013_RS07305 or BTHUR0013_RS00615) or BTHUR0013_RS24815 or (BTHUR0013_RS18510 or BTHUR0013_RS20660) or BTHUR0013_RS11795. MetaNetX MNXR100360.
- Glycyl-L-tyrosine + H2O ⇌ Glycine + L-tyrosine in the cytosol. Hydrolysis of Glycyl-L-tyrosine (EC 3.4.11.23), encoded by (BTHUR0013_RS26490 or BTHUR0013_RS07305 or BTHUR0013_RS00615) or BTHUR0013_RS24815 or (BTHUR0013_RS18510 or BTHUR0013_RS20660) or BTHUR0013_RS11795. MetaNetX MNXR29607.
- Gly-Cys + H2O → L-cysteine + Glycine in the cytosol. Gly-Cys aminopeptidase, encoded by (BTHUR0013_RS26490 or BTHUR0013_RS07305 or BTHUR0013_RS00615) or BTHUR0013_RS24815 or (BTHUR0013_RS20660 or BTHUR0013_RS18510) or BTHUR0013_RS11795. MetaNetX MNXR29604.

Subsystem: Peptide metabolism